One subsystem of B_longum_NCC2705 (cumbof/muODE), a genome-scale metabolic model of an organism or community that the file does not name: 5 reactions and 2 genes.

reaction | equation | compartment | EC | gene rule | PMID
3-aminopropanal:NAD+ oxidoreductase | 2 H+ + NADH + beta-Alanine <-> H2O + NAD + 3-Aminopropanal | cytosol | 1.2.1.3 | NC_004307_2_1599 | -
putrescine:2-oxoglutarate aminotransferase | 2-Oxoglutarate + Putrescine -> L-Glutamate + 4-Aminobutanal | cytosol | 2.6.1.82 | NC_004307_2_757 | -
5-Aminopentanoate:2-oxoglutarate aminotransferase | 2-Oxoglutarate + 5-Aminopentanoate <-> L-Glutamate + 5-Oxopentanoate | cytosol | 2.6.1.48 | NC_004307_2_757 | -
4-aminobutanal:NAD+ 1-oxidoreductase | H2O + NAD + 4-Aminobutanal -> 2 H+ + NADH + GABA | cytosol | 1.2.1.3 | NC_004307_2_1599 | -
rxn05118 | 4-Aminobutanal <-> H2O + 1-Pyrroline | cytosol | 2.6.1.82 | NC_004307_2_757 | -

Genes: NC_004307_2_1599, NC_004307_2_757

Subsystem: L-lysine degradation X